One subsystem of 140 (SBRG/bigg_models), a genome-scale metabolic model of an organism or community that the file does not name: 246 reactions and 24 genes (part 1 of 2).

reaction | equation | compartment | EC | gene rule | PMID
Acyl-(acyl carrier protein):phosphate acyltransferase (C12:0) | Dodecanoyl-ACP (n-C12:0ACP) + H+ + Phosphate -> acyl carrier protein + Dodecanoly-phosphate (n-C12:0) | cytosol | - | ECO26_1427 and ECO26_1423 | -
Acyl-phosphate:glycerol-3-phosphate acyltransferase (C12:0) | Dodecanoly-phosphate (n-C12:0) + Glycerol 3-phosphate -> 1-dodecanoyl-sn-glycerol 3-phosphate + H+ + Phosphate | cytosol | - | ECO26_4161 | -
1-tetradecanoyl-sn-glycerol 3-phosphate O-acyltransferase (n-C12:0) | Dodecanoyl-ACP (n-C12:0ACP) + 1-dodecanoyl-sn-glycerol 3-phosphate -> 1,2-didodecanoyl-sn-glycerol 3-phosphate + acyl carrier protein | cytosol | 2.3.1.51 | ECO26_4122 | -
CDP-diacylglycerol synthetase (n-C12:0) | CTP + 1,2-didodecanoyl-sn-glycerol 3-phosphate + H+ -> Diphosphate + CDP-1,2-didodecanoylglycerol | cytosol | 2.7.7.41 | ECO26_0177 | -
CDP-Diacylglycerol pyrophostatase (n-C12:0) | H2O + CDP-1,2-didodecanoylglycerol -> 1,2-didodecanoyl-sn-glycerol 3-phosphate + CMP + 2 H+ | cytosol | 3.6.1.26 | ECO26_4667 | -
Phosphatidate phosphatase (n-C12:0) | H2O + 1,2-didodecanoyl-sn-glycerol 3-phosphate -> Phosphate + 1,2-Diacyl-sn-glycerol (didodecanoyl, n-C12:0) | cytosol | - | ECO26_1844 | -
Diacylglycerol kinase (n-C12:0) | 1,2-Diacyl-sn-glycerol (didodecanoyl, n-C12:0) + ATP -> 1,2-didodecanoyl-sn-glycerol 3-phosphate + ADP + H+ | cytosol | - | ECO26_5158 | -
Phosphatidylglycerol synthase (n-C12:0) | Glycerol 3-phosphate + CDP-1,2-didodecanoylglycerol -> Phosphatidylglycerophosphate (didodecanoyl, n-C12:0) + CMP + H+ | cytosol | 2.7.8.5 | ECO26_2804 | -
Phosphatidylglycerol phosphate phosphatase (n-C14:0) | H2O + Phosphatidylglycerophosphate (didodecanoyl, n-C12:0) -> Phosphatidylglycerol (didodecanoyl, n-C12:0) + Phosphate | cytosol | 3.1.3.27 | ECO26_1844 or ECO26_0450 | -
Lysophospholipase L2 (acyltransferase, 2-acyl-glycerophosphoethanolamine, n-C12:0) | 2-Acyl-sn-glycero-3-phosphoethanolamine (n-C12:0) + Phosphatidylglycerol (didodecanoyl, n-C12:0) -> sn-Glycero-3-phosphoethanolamine + acyl phosphatidylglycerol (n-C12:0) | cytosol | - | ECO26_4760 | -
Glycerophosphodiester phosphodiesterase (Glycerophosphoethanolamine) | H2O + sn-Glycero-3-phosphoethanolamine -> Glycerol 3-phosphate + H+ + Ethanolamine | cytosol | 3.1.4.2, 3.1.4.46 | ECO26_4536 | -
Acyl-phosphate:glycerol-3-phosphate acyltransferase (C14:0) | Glycerol 3-phosphate + Tetradecanoyl-phosphate (n-C14:0) -> 1-tetradecanoyl-sn-glycerol 3-phosphate + Phosphate + H+ | cytosol | - | ECO26_4161 | -
1-tetradecanoyl-sn-glycerol 3-phosphate O-acyltransferase (n-C14:0) | Myristoyl-ACP (n-C14:0ACP) + 1-tetradecanoyl-sn-glycerol 3-phosphate -> 1,2-ditetradecanoyl-sn-glycerol 3-phosphate + acyl carrier protein | cytosol | 2.3.1.51 | ECO26_4122 | -
CDP-diacylglycerol synthetase (n-C14:0) | 1,2-ditetradecanoyl-sn-glycerol 3-phosphate + CTP + H+ -> Diphosphate + CDP-1,2-ditetradecanoylglycerol | cytosol | 2.7.7.41 | ECO26_0177 | -
CDP-Diacylglycerol pyrophostatase (n-C14:0) | H2O + CDP-1,2-ditetradecanoylglycerol -> 1,2-ditetradecanoyl-sn-glycerol 3-phosphate + CMP + 2 H+ | cytosol | 3.6.1.26 | ECO26_4667 | -
Phosphatidate phosphatase (n-C14:0) | H2O + 1,2-ditetradecanoyl-sn-glycerol 3-phosphate -> 1,2-Diacyl-sn-glycerol (ditetradecanoyl, n-C14:0) + Phosphate | cytosol | - | ECO26_1844 | -
Diacylglycerol kinase (n-C14:0) | ATP + 1,2-Diacyl-sn-glycerol (ditetradecanoyl, n-C14:0) -> ADP + 1,2-ditetradecanoyl-sn-glycerol 3-phosphate + H+ | cytosol | - | ECO26_5158 | -
Phosphatidylglycerol synthase (n-C14:0) | CDP-1,2-ditetradecanoylglycerol + Glycerol 3-phosphate -> Phosphatidylglycerophosphate (ditetradecanoyl, n-C14:0) + CMP + H+ | cytosol | - | ECO26_2804 | -
Phosphatidylglycerol phosphate phosphatase (n-C14:0) | H2O + Phosphatidylglycerophosphate (ditetradecanoyl, n-C14:0) -> Phosphatidylglycerol (ditetradecanoyl, n-C14:0) + Phosphate | cytosol | - | ECO26_1844 or ECO26_0450 | -
Lysophospholipase L2 (acyltransferase, 2-acyl-glycerophosphoethanolamine, n-C14:0) | 2-Acyl-sn-glycero-3-phosphoethanolamine (n-C14:0) + Phosphatidylglycerol (ditetradecanoyl, n-C14:0) -> sn-Glycero-3-phosphoethanolamine + acyl phosphatidylglycerol (n-C14:0) | cytosol | - | ECO26_4760 | -
Lysophospholipase L2 (acyltransferase, 2-acyl-glycerophosphoglycerol, n-C14:0) | Phosphatidylglycerol (ditetradecanoyl, n-C14:0) + 2-Acyl-sn-glycero-3-phosphoglycerol (n-C14:0) -> Glycerophosphoglycerol + acyl phosphatidylglycerol (n-C14:0) | cytosol | - | ECO26_4760 | -
Glycerophosphodiester phosphodiesterase (Glycerophosphoglycerol) | H2O + Glycerophosphoglycerol -> Glycerol 3-phosphate + Glycerol + H+ | cytosol | 3.1.4.46 | ECO26_4536 | -
Acyl-phosphate:glycerol-3-phosphate acyltransferase (C14:1) | Tetradecanoyl-phosphate (n-C14:1) + Glycerol 3-phosphate -> 1-tetradec-7-enoyl-sn-glycerol 3-phosphate + Phosphate + H+ | cytosol | - | ECO26_4161 | -
1-tetradec-7-enoyl-sn-glycerol 3-phosphate O-acyltransferase (n-C14:1) | cis-tetradec-7-enoyl-[acyl-carrier protein] (n-C14:1) + 1-tetradec-7-enoyl-sn-glycerol 3-phosphate -> acyl carrier protein + 1,2-ditetradec-7-enoyl-sn-glycerol 3-phosphate | cytosol | 2.3.1.51 | ECO26_4122 | -
CDP-diacylglycerol synthetase (n-C14:1) | 1,2-ditetradec-7-enoyl-sn-glycerol 3-phosphate + CTP + H+ -> Diphosphate + CDP-1,2-ditetradec-7-enoylglycerol | cytosol | 2.7.7.41 | ECO26_0177 | -
CDP-Diacylglycerol pyrophostatase (n-C14:1) | H2O + CDP-1,2-ditetradec-7-enoylglycerol -> 1,2-ditetradec-7-enoyl-sn-glycerol 3-phosphate + CMP + 2 H+ | cytosol | 3.6.1.26 | ECO26_4667 | -
Phosphatidate phosphatase (n-C14:1) | H2O + 1,2-ditetradec-7-enoyl-sn-glycerol 3-phosphate -> 1,2-Diacyl-sn-glycerol (ditetradec-7-enoyl, n-C14:1) + Phosphate | cytosol | - | ECO26_1844 | -
Diacylglycerol kinase (n-C14:1) | 1,2-Diacyl-sn-glycerol (ditetradec-7-enoyl, n-C14:1) + ATP -> 1,2-ditetradec-7-enoyl-sn-glycerol 3-phosphate + H+ + ADP | cytosol | - | ECO26_5158 | -
Phosphatidylglycerol synthase (n-C14:1) | CDP-1,2-ditetradec-7-enoylglycerol + Glycerol 3-phosphate -> Phosphatidylglycerophosphate (ditetradec-7-enoyl, n-C14:1) + CMP + H+ | cytosol | - | ECO26_2804 | -
Phosphatidylglycerol phosphate phosphatase (n-C14:1) | H2O + Phosphatidylglycerophosphate (ditetradec-7-enoyl, n-C14:1) -> Phosphate + Phosphatidylglycerol (ditetradec-7-enoyl, n-C14:1) | cytosol | - | ECO26_1844 or ECO26_0450 | -
Lysophospholipase L2 (acyltransferase, 2-acyl-glycerophosphoethanolamine, n-C14:1) | Phosphatidylglycerol (ditetradec-7-enoyl, n-C14:1) + 2-Acyl-sn-glycero-3-phosphoethanolamine (n-C14:1) -> acyl phosphatidylglycerol (n-C14:1) + sn-Glycero-3-phosphoethanolamine | cytosol | - | ECO26_4760 | -
Lysophospholipase L2 (acyltransferase, 2-acyl-glycerophosphoglycerol, n-C14:1) | 2-Acyl-sn-glycero-3-phosphoglycerol (n-C14:1) + Phosphatidylglycerol (ditetradec-7-enoyl, n-C14:1) -> acyl phosphatidylglycerol (n-C14:1) + Glycerophosphoglycerol | cytosol | - | ECO26_4760 | -
Phosphatidylserine syntase (n-C14:1) | CDP-1,2-ditetradec-7-enoylglycerol + L-Serine -> phosphatidylserine (ditetradec-7-enoyl, n-C14:1) + H+ + CMP | cytosol | - | ECO26_3632 | -
Phosphatidylserine decarboxylase (n-C14:1) | H+ + phosphatidylserine (ditetradec-7-enoyl, n-C14:1) -> CO2 + phosphatidylethanolamine (ditetradec-7-enoyl, n-C14:1) | cytosol | - | ECO26_5329 | -
Acyl-phosphate:glycerol-3-phosphate acyltransferase (C16:0) | Hexadecanoyl-phosphate (n-C16:0) + Glycerol 3-phosphate -> 1-hexadecanoyl-sn-glycerol 3-phosphate + Phosphate + H+ | cytosol | - | ECO26_4161 | -
1-hexadecanoyl-sn-glycerol 3-phosphate O-acyltransferase (n-C16:0) | Palmitoyl-ACP (n-C16:0ACP) + 1-hexadecanoyl-sn-glycerol 3-phosphate -> acyl carrier protein + 1,2-dihexadecanoyl-sn-glycerol 3-phosphate | cytosol | 2.3.1.51 | ECO26_4122 | -
CDP-diacylglycerol synthetase (n-C16:0) | CTP + H+ + 1,2-dihexadecanoyl-sn-glycerol 3-phosphate -> Diphosphate + CDP-1,2-dihexadecanoylglycerol | cytosol | 2.7.7.41 | ECO26_0177 | -
CDP-Diacylglycerol pyrophostatase (n-C16:0) | H2O + CDP-1,2-dihexadecanoylglycerol -> 1,2-dihexadecanoyl-sn-glycerol 3-phosphate + 2 H+ + CMP | cytosol | 3.6.1.26 | ECO26_4667 | -
Phosphatidate phosphatase (n-C16:0) | H2O + 1,2-dihexadecanoyl-sn-glycerol 3-phosphate -> Phosphate + 1,2-Diacyl-sn-glycerol (dihexadecanoyl, n-C16:0) | cytosol | 3.1.3.4 | ECO26_1844 | -
Diacylglycerol kinase (n-C16:0) | ATP + 1,2-Diacyl-sn-glycerol (dihexadecanoyl, n-C16:0) -> ADP + H+ + 1,2-dihexadecanoyl-sn-glycerol 3-phosphate | cytosol | 2.7.1.107 | ECO26_5158 | -
Phosphatidylglycerol synthase (n-C16:0) | CDP-1,2-dihexadecanoylglycerol + Glycerol 3-phosphate -> CMP + H+ + Phosphatidylglycerophosphate (dihexadecanoyl, n-C16:0) | cytosol | 2.7.8.5 | ECO26_2804 | -
Phosphatidylglycerol phosphate phosphatase (n-C16:0) | H2O + Phosphatidylglycerophosphate (dihexadecanoyl, n-C16:0) -> Phosphate + Phosphatidylglycerol (dihexadecanoyl, n-C16:0) | cytosol | 3.1.3.27 | ECO26_0450 or ECO26_1844 | -
Lysophospholipase L2 (acyltransferase, 2-acyl-glycerophosphoethanolamine, n-C16:0) | 2-Acyl-sn-glycero-3-phosphoethanolamine (n-C16:0) + Phosphatidylglycerol (dihexadecanoyl, n-C16:0) -> sn-Glycero-3-phosphoethanolamine + acyl phosphatidylglycerol (n-C16:0) | cytosol | - | ECO26_4760 | -
Lysophospholipase L2 (acyltransferase, 2-acyl-glycerophosphoglycerol, n-C16:0) | Phosphatidylglycerol (dihexadecanoyl, n-C16:0) + 2-Acyl-sn-glycero-3-phosphoglycerol (n-C16:0) -> acyl phosphatidylglycerol (n-C16:0) + Glycerophosphoglycerol | cytosol | - | ECO26_4760 | -
Phosphatidylserine syntase (n-C16:0) | CDP-1,2-dihexadecanoylglycerol + L-Serine -> phosphatidylserine (dihexadecanoyl, n-C16:0) + H+ + CMP | cytosol | 2.7.8.8 | ECO26_3632 | -
Phosphatidylserine decarboxylase (n-C16:0) | H+ + phosphatidylserine (dihexadecanoyl, n-C16:0) -> phosphatidylethanolamine (dihexadecanoyl, n-C16:0) + CO2 | cytosol | 4.1.1.65 | ECO26_5329 | -
Acyl-phosphate:glycerol-3-phosphate acyltransferase (C16:1) | Hexadecanoyl-phosphate (n-C16:1) + Glycerol 3-phosphate -> H+ + 1-hexadec-9-enoyl-sn-glycerol 3-phosphate + Phosphate | cytosol | - | ECO26_4161 | -
1-hexadec-7-enoyl-sn-glycerol 3-phosphate O-acyltransferase (n-C16:1) | cis-hexadec-9-enoyl-[acyl-carrier protein] (n-C16:1) + 1-hexadec-9-enoyl-sn-glycerol 3-phosphate -> acyl carrier protein + 1,2-dihexadec-9-enoyl-sn-glycerol 3-phosphate | cytosol | 2.3.1.51 | ECO26_4122 | -
CDP-diacylglycerol synthetase (n-C16:1) | 1,2-dihexadec-9-enoyl-sn-glycerol 3-phosphate + CTP + H+ -> Diphosphate + CDP-1,2-dihexadec-9-enoylglycerol | cytosol | 2.7.7.41 | ECO26_0177 | -
CDP-Diacylglycerol pyrophostatase (n-C16:1) | CDP-1,2-dihexadec-9-enoylglycerol + H2O -> 1,2-dihexadec-9-enoyl-sn-glycerol 3-phosphate + 2 H+ + CMP | cytosol | 3.6.1.26 | ECO26_4667 | -
Phosphatidate phosphatase (n-C16:1) | H2O + 1,2-dihexadec-9-enoyl-sn-glycerol 3-phosphate -> 1,2-Diacyl-sn-glycerol (dihexadec-9-enoyl, n-C16:1) + Phosphate | cytosol | - | ECO26_1844 | -
Diacylglycerol kinase (n-C16:1) | 1,2-Diacyl-sn-glycerol (dihexadec-9-enoyl, n-C16:1) + ATP -> 1,2-dihexadec-9-enoyl-sn-glycerol 3-phosphate + ADP + H+ | cytosol | - | ECO26_5158 | -
Phosphatidylglycerol synthase (n-C16:1) | CDP-1,2-dihexadec-9-enoylglycerol + Glycerol 3-phosphate -> CMP + H+ + Phosphatidylglycerophosphate (dihexadec-9-enoyl, n-C16:1) | cytosol | 2.7.8.5 | ECO26_2804 | -
Phosphatidylglycerol phosphate phosphatase (n-C16:1) | H2O + Phosphatidylglycerophosphate (dihexadec-9-enoyl, n-C16:1) -> Phosphate + Phosphatidylglycerol (dihexadec-9-enoyl, n-C16:1) | cytosol | 3.1.3.27 | ECO26_1844 or ECO26_0450 | -
Cyclopropane fatty acid synthase (Phosphatidylglycerol, n-C16:0) | 2 S-Adenosyl-L-methionine + Phosphatidylglycerol (dihexadec-9-enoyl, n-C16:1) -> cyclopropane phosphatidylglycerol (dihexadec-9,10-cyclo-anoyl, n-C16:0 cyclo) + 2 S-Adenosyl-L-homocysteine + 2 H+ | cytosol | 2.1.1.79 | ECO26_2391 | -
Lysophospholipase L2 (acyltransferase, 2-acyl-glycerophosphoethanolamine, n-C16:1) | Phosphatidylglycerol (dihexadec-9-enoyl, n-C16:1) + 2-Acyl-sn-glycero-3-phosphoethanolamine (n-C16:1) -> sn-Glycero-3-phosphoethanolamine + acyl phosphatidylglycerol (n-C16:1) | cytosol | - | ECO26_4760 | -
Lysophospholipase L2 (acyltransferase, 2-acyl-glycerophosphoglycerol, n-C16:1) | Phosphatidylglycerol (dihexadec-9-enoyl, n-C16:1) + 2-Acyl-sn-glycero-3-phosphoglycerol (n-C16:1) -> acyl phosphatidylglycerol (n-C16:1) + Glycerophosphoglycerol | cytosol | - | ECO26_4760 | -
Phosphatidylserine syntase (n-C16:1) | CDP-1,2-dihexadec-9-enoylglycerol + L-Serine -> phosphatidylserine (dihexadec-9-enoyl, n-C16:1) + H+ + CMP | cytosol | 2.7.8.8 | ECO26_3632 | -
Phosphatidylserine decarboxylase (n-C16:1) | phosphatidylserine (dihexadec-9-enoyl, n-C16:1) + H+ -> CO2 + phosphatidylethanolamine (dihexadec-9enoyl, n-C16:1) | cytosol | 4.1.1.65 | ECO26_5329 | -
Cyclopropane fatty acid synthase (Phosphatidylethanolamine, n-C16:0) | 2 S-Adenosyl-L-methionine + phosphatidylethanolamine (dihexadec-9enoyl, n-C16:1) -> cyclopropane phosphatidylethanolamine (dihexadec-9,10-cyclo-anoyl, n-C16:0 cyclo) + 2 H+ + 2 S-Adenosyl-L-homocysteine | cytosol | 2.1.1.79 | ECO26_2391 | -
Acyl-phosphate:glycerol-3-phosphate acyltransferase (C18:0) | Octadecanoyl-phosphate (n-C18:0) + Glycerol 3-phosphate -> 1-octadecanoyl-sn-glycerol 3-phosphate + Phosphate + H+ | cytosol | - | ECO26_4161 | -
1-octadecanoyl-sn-glycerol 3-phosphate O-acyltransferase (n-C18:0) | 1-octadecanoyl-sn-glycerol 3-phosphate + Octadecanoyl-ACP (n-C18:0ACP) -> 1,2-dioctadecanoyl-sn-glycerol 3-phosphate + acyl carrier protein | cytosol | 2.3.1.51 | ECO26_4122 | -
CDP-diacylglycerol synthetase (n-C18:0) | H+ + 1,2-dioctadecanoyl-sn-glycerol 3-phosphate + CTP -> Diphosphate + CDP-1,2-dioctadecanoylglycerol | cytosol | 2.7.7.41 | ECO26_0177 | -
CDP-Diacylglycerol pyrophostatase (n-C18:0) | CDP-1,2-dioctadecanoylglycerol + H2O -> 1,2-dioctadecanoyl-sn-glycerol 3-phosphate + 2 H+ + CMP | cytosol | 3.6.1.26 | ECO26_4667 | -
Phosphatidate phosphatase (n-C18:0) | 1,2-dioctadecanoyl-sn-glycerol 3-phosphate + H2O -> Phosphate + 1,2-Diacyl-sn-glycerol (dioctadecanoyl, n-C18:0) | cytosol | - | ECO26_1844 | -
Diacylglycerol kinase (n-C18:0) | ATP + 1,2-Diacyl-sn-glycerol (dioctadecanoyl, n-C18:0) -> 1,2-dioctadecanoyl-sn-glycerol 3-phosphate + ADP + H+ | cytosol | - | ECO26_5158 | -
Phosphatidylglycerol synthase (n-C18:0) | Glycerol 3-phosphate + CDP-1,2-dioctadecanoylglycerol -> Phosphatidylglycerophosphate (dioctadecanoyl, n-C18:0) + H+ + CMP | cytosol | 2.7.8.5 | ECO26_2804 | -
Phosphatidylglycerol phosphate phosphatase (n-C18:0) | H2O + Phosphatidylglycerophosphate (dioctadecanoyl, n-C18:0) -> Phosphate + Phosphatidylglycerol (dioctadecanoyl, n-C18:0) | cytosol | 3.1.3.27 | ECO26_0450 or ECO26_1844 | -
Lysophospholipase L2 (acyltransferase, 2-acyl-glycerophosphoethanolamine, n-C18:0) | Phosphatidylglycerol (dioctadecanoyl, n-C18:0) + 2-Acyl-sn-glycero-3-phosphoethanolamine (n-C18:0) -> acyl phosphatidylglycerol (n-C18:0) + sn-Glycero-3-phosphoethanolamine | cytosol | - | ECO26_4760 | -
Lysophospholipase L2 (acyltransferase, 2-acyl-glycerophosphoglycerol, n-C18:0) | 2-Acyl-sn-glycero-3-phosphoglycerol (n-C18:0) + Phosphatidylglycerol (dioctadecanoyl, n-C18:0) -> Glycerophosphoglycerol + acyl phosphatidylglycerol (n-C18:0) | cytosol | - | ECO26_4760 | -
Phosphatidylserine syntase (n-C18:0) | L-Serine + CDP-1,2-dioctadecanoylglycerol -> H+ + phosphatidylserine (dioctadecanoyl, n-C18:0) + CMP | cytosol | 2.7.8.8 | ECO26_3632 | -
Phosphatidylserine decarboxylase (n-C18:0) | H+ + phosphatidylserine (dioctadecanoyl, n-C18:0) -> CO2 + phosphatidylethanolamine (dioctadecanoyl, n-C18:0) | cytosol | 4.1.1.65 | ECO26_5329 | -
Acyl-phosphate:glycerol-3-phosphate acyltransferase (C18:1) | Octadecanoyl-phosphate (n-C18:1) + Glycerol 3-phosphate -> 1-octadec-11-enoyl-sn-glycerol 3-phosphate + H+ + Phosphate | cytosol | - | ECO26_4161 | -
1-octadec-7-enoyl-sn-glycerol 3-phosphate O-acyltransferase (n-C18:1) | 1-octadec-11-enoyl-sn-glycerol 3-phosphate + cis-octadec-11-enoyl-[acyl-carrier protein] (n-C18:1) -> 1,2-dioctadec-11-enoyl-sn-glycerol 3-phosphate + acyl carrier protein | cytosol | 2.3.1.51 | ECO26_4122 | -
CDP-diacylglycerol synthetase (n-C18:1) | 1,2-dioctadec-11-enoyl-sn-glycerol 3-phosphate + CTP + H+ -> Diphosphate + CDP-1,2-dioctadec-11-enoylglycerol | cytosol | 2.7.7.41 | ECO26_0177 | -
CDP-Diacylglycerol pyrophostatase (n-C18:1) | H2O + CDP-1,2-dioctadec-11-enoylglycerol -> 1,2-dioctadec-11-enoyl-sn-glycerol 3-phosphate + 2 H+ + CMP | cytosol | 3.6.1.26 | ECO26_4667 | -
Phosphatidate phosphatase (n-C18:1) | H2O + 1,2-dioctadec-11-enoyl-sn-glycerol 3-phosphate -> 1,2-Diacyl-sn-glycerol (dioctadec-11-enoyl, n-C18:1) + Phosphate | cytosol | - | ECO26_1844 | -
Diacylglycerol kinase (n-C18:1) | 1,2-Diacyl-sn-glycerol (dioctadec-11-enoyl, n-C18:1) + ATP -> 1,2-dioctadec-11-enoyl-sn-glycerol 3-phosphate + H+ + ADP | cytosol | - | ECO26_5158 | -
Phosphatidylglycerol synthase (n-C18:1) | Glycerol 3-phosphate + CDP-1,2-dioctadec-11-enoylglycerol -> Phosphatidylglycerophosphate (dioctadec-11-enoyl, n-C18:1) + H+ + CMP | cytosol | 2.7.8.5 | ECO26_2804 | -
Phosphatidylglycerol phosphate phosphatase (n-C18:1) | H2O + Phosphatidylglycerophosphate (dioctadec-11-enoyl, n-C18:1) -> Phosphate + Phosphatidylglycerol (dioctadec-11-enoyl, n-C18:1) | cytosol | 3.1.3.27 | ECO26_1844 or ECO26_0450 | -
Cyclopropane fatty acid synthase (Phosphatidylglycerol, n-C18:0) | 2 S-Adenosyl-L-methionine + Phosphatidylglycerol (dioctadec-11-enoyl, n-C18:1) -> cyclopropane phosphatidylglycerol (dioctadec-11,12-cyclo-anoyl, n-C18:0 cyclo) + 2 H+ + 2 S-Adenosyl-L-homocysteine | cytosol | 2.1.1.79 | ECO26_2391 | -
Lysophospholipase L2 (acyltransferase, 2-acyl-glycerophosphoglycerol, n-C18:1) | Phosphatidylglycerol (dioctadec-11-enoyl, n-C18:1) + 2-Acyl-sn-glycero-3-phosphoglycerol (n-C18:1) -> acyl phosphatidylglycerol (n-C18:1) + Glycerophosphoglycerol | cytosol | - | ECO26_4760 | -
Lysophospholipase L2 (acyltransferase, 2-acyl-glycerophosphoethanolamine, n-C18:1) | Phosphatidylglycerol (dioctadec-11-enoyl, n-C18:1) + 2-Acyl-sn-glycero-3-phosphoethanolamine (n-C18:1) -> acyl phosphatidylglycerol (n-C18:1) + sn-Glycero-3-phosphoethanolamine | cytosol | - | ECO26_4760 | -
Phosphatidylserine syntase (n-C18:1) | L-Serine + CDP-1,2-dioctadec-11-enoylglycerol -> phosphatidylserine (dioctadec-11-enoyl, n-C18:1) + H+ + CMP | cytosol | 2.7.8.8 | ECO26_3632 | -
Phosphatidylserine decarboxylase (n-C18:1) | phosphatidylserine (dioctadec-11-enoyl, n-C18:1) + H+ -> CO2 + phosphatidylethanolamine (dioctadec-11-enoyl, n-C18:1) | cytosol | 4.1.1.65 | ECO26_5329 | -
Cyclopropane fatty acid synthase (Phosphatidylethanolamine, n-C18:0) | 2 S-Adenosyl-L-methionine + phosphatidylethanolamine (dioctadec-11-enoyl, n-C18:1) -> cyclopropane phosphatidylethanolamine (dioctadec-11,12-cyclo-anoyl, n-C18:0 cyclo) + 2 H+ + 2 S-Adenosyl-L-homocysteine | cytosol | 2.1.1.79 | ECO26_2391 | -
Glycerol-3-phosphate acyltransferase (C12:0) | Glycerol 3-phosphate + Dodecanoyl-ACP (n-C12:0ACP) -> acyl carrier protein + 1-dodecanoyl-sn-glycerol 3-phosphate | cytosol | 2.3.1.15 | ECO26_1427 and ECO26_5157 | -
Glycerol-3-phosphate acyltransferase (C14:0) | Myristoyl-ACP (n-C14:0ACP) + Glycerol 3-phosphate -> 1-tetradecanoyl-sn-glycerol 3-phosphate + acyl carrier protein | cytosol | 2.3.1.15 | ECO26_1427 and ECO26_5157 | -
Glycerol-3-phosphate acyltransferase (C14:1) | cis-tetradec-7-enoyl-[acyl-carrier protein] (n-C14:1) + Glycerol 3-phosphate -> 1-tetradec-7-enoyl-sn-glycerol 3-phosphate + acyl carrier protein | cytosol | 2.3.1.15 | ECO26_1427 and ECO26_5157 | -
Glycerol-3-phosphate acyltransferase (C16:0) | Palmitoyl-ACP (n-C16:0ACP) + Glycerol 3-phosphate -> 1-hexadecanoyl-sn-glycerol 3-phosphate + acyl carrier protein | cytosol | 2.3.1.15 | ECO26_1427 and ECO26_5157 | -
Glycerol-3-phosphate acyltransferase (C16:1) | cis-hexadec-9-enoyl-[acyl-carrier protein] (n-C16:1) + Glycerol 3-phosphate -> 1-hexadec-9-enoyl-sn-glycerol 3-phosphate + acyl carrier protein | cytosol | 2.3.1.15 | ECO26_1427 and ECO26_5157 | -
Glycerol-3-phosphate acyltransferase (C18:0) | Octadecanoyl-ACP (n-C18:0ACP) + Glycerol 3-phosphate -> 1-octadecanoyl-sn-glycerol 3-phosphate + acyl carrier protein | cytosol | 2.3.1.15 | ECO26_1427 and ECO26_5157 | -
Glycerol-3-phosphate acyltransferase (C18:1) | Glycerol 3-phosphate + cis-octadec-11-enoyl-[acyl-carrier protein] (n-C18:1) -> 1-octadec-11-enoyl-sn-glycerol 3-phosphate + acyl carrier protein | cytosol | 2.3.1.15 | ECO26_1427 and ECO26_5157 | -
Phosphatidylserine syntase (n-C14:0) | CDP-1,2-ditetradecanoylglycerol + L-Serine -> phosphatidylserine (ditetradecanoyl, n-C14:0) + H+ + CMP | cytosol | - | ECO26_3632 | -
Phosphatidylserine decarboxylase (n-C14:0) | phosphatidylserine (ditetradecanoyl, n-C14:0) + H+ -> phosphatidylethanolamine (ditetradecanoyl, n-C14:0) + CO2 | cytosol | - | ECO26_5329 | -
Lysophospholipase L2 (acyltransferase, 2-acyl-glycerophosphoglycerol, n-C12:0) | Phosphatidylglycerol (didodecanoyl, n-C12:0) + 2-Acyl-sn-glycero-3-phosphoglycerol (n-C12:0) -> acyl phosphatidylglycerol (n-C12:0) + Glycerophosphoglycerol | cytosol | - | ECO26_4760 | -
Phosphatidylserine syntase (n-C12:0) | L-Serine + CDP-1,2-didodecanoylglycerol -> H+ + phosphatidylserine (didodecanoyl, n-C12:0) + CMP | cytosol | 2.7.8.8 | ECO26_3632 | -
Phosphatidylserine decarboxylase (n-C12:0) | phosphatidylserine (didodecanoyl, n-C12:0) + H+ -> phosphatidylethanolamine (didodecanoyl, n-C12:0) + CO2 | cytosol | 4.1.1.65 | ECO26_5329 | -
Acylphosphatase (C12:0) | H2O + Dodecanoly-phosphate (n-C12:0) -> Dodecanoate (n-C12:0) + Phosphate + 2 H+ | cytosol | - | ECO26_1095 | -
2-acyl-glycerophospho-ethanolamine acyltransferase (n-C12:0) | Dodecanoate (n-C12:0) + ATP + 2-Acyl-sn-glycero-3-phosphoethanolamine (n-C12:0) -> phosphatidylethanolamine (didodecanoyl, n-C12:0) + AMP + Diphosphate | cytosol | - | ECO26_3909 | -
2-acyl-glycerophospho-glycerol acyltransferase (n-C12:0) | 2-Acyl-sn-glycero-3-phosphoglycerol (n-C12:0) + ATP + Dodecanoate (n-C12:0) -> Diphosphate + Phosphatidylglycerol (didodecanoyl, n-C12:0) + AMP | cytosol | - | ECO26_3909 | -
Acyl-(acyl carrier protein):phosphate acyltransferase (C14:0) | H+ + Myristoyl-ACP (n-C14:0ACP) + Phosphate -> acyl carrier protein + Tetradecanoyl-phosphate (n-C14:0) | cytosol | - | ECO26_1427 and ECO26_1423 | -
Acylphosphatase (C14:0) | H2O + Tetradecanoyl-phosphate (n-C14:0) -> tetradecanoate (n-C14:0) + Phosphate + 2 H+ | cytosol | - | ECO26_1095 | -
2-acyl-glycerophospho-ethanolamine acyltransferase (n-C14:0) | 2-Acyl-sn-glycero-3-phosphoethanolamine (n-C14:0) + tetradecanoate (n-C14:0) + ATP -> phosphatidylethanolamine (ditetradecanoyl, n-C14:0) + AMP + Diphosphate | cytosol | - | ECO26_3909 | -
2-acyl-glycerophospho-glycerol acyltransferase (n-C14:0) | tetradecanoate (n-C14:0) + ATP + 2-Acyl-sn-glycero-3-phosphoglycerol (n-C14:0) -> Phosphatidylglycerol (ditetradecanoyl, n-C14:0) + Diphosphate + AMP | cytosol | - | ECO26_3909 | -
Acyl-(acyl carrier protein):phosphate acyltransferase (C14:1) | cis-tetradec-7-enoyl-[acyl-carrier protein] (n-C14:1) + H+ + Phosphate -> Tetradecanoyl-phosphate (n-C14:1) + acyl carrier protein | cytosol | - | ECO26_1427 and ECO26_1423 | -
Acylphosphatase (C14:1) | Tetradecanoyl-phosphate (n-C14:1) + H2O -> tetradecenoate (n-C14:1) + Phosphate + 2 H+ | cytosol | - | ECO26_1095 | -
2-acyl-glycerophospho-ethanolamine acyltransferase (n-C14:1) | tetradecenoate (n-C14:1) + ATP + 2-Acyl-sn-glycero-3-phosphoethanolamine (n-C14:1) -> Diphosphate + AMP + phosphatidylethanolamine (ditetradec-7-enoyl, n-C14:1) | cytosol | - | ECO26_3909 | -
2-acyl-glycerophospho-glycerol acyltransferase (n-C14:1) | ATP + tetradecenoate (n-C14:1) + 2-Acyl-sn-glycero-3-phosphoglycerol (n-C14:1) -> Diphosphate + AMP + Phosphatidylglycerol (ditetradec-7-enoyl, n-C14:1) | cytosol | - | ECO26_3909 | -
Acyl-(acyl carrier protein):phosphate acyltransferase (C16:0) | Palmitoyl-ACP (n-C16:0ACP) + Phosphate + H+ -> Hexadecanoyl-phosphate (n-C16:0) + acyl carrier protein | cytosol | - | ECO26_1427 and ECO26_1423 | -
Acylphosphatase (C16:0) | Hexadecanoyl-phosphate (n-C16:0) + H2O -> Hexadecanoate (n-C16:0) + Phosphate + 2 H+ | cytosol | - | ECO26_1095 | -
2-acyl-glycerophospho-ethanolamine acyltransferase (n-C16:0) | 2-Acyl-sn-glycero-3-phosphoethanolamine (n-C16:0) + ATP + Hexadecanoate (n-C16:0) -> Diphosphate + phosphatidylethanolamine (dihexadecanoyl, n-C16:0) + AMP | cytosol | 2.3.1.40 | ECO26_3909 | -
2-acyl-glycerophospho-glycerol acyltransferase (n-C16:0) | 2-Acyl-sn-glycero-3-phosphoglycerol (n-C16:0) + ATP + Hexadecanoate (n-C16:0) -> Diphosphate + AMP + Phosphatidylglycerol (dihexadecanoyl, n-C16:0) | cytosol | - | ECO26_3909 | -
Acyl-(acyl carrier protein):phosphate acyltransferase (C16:1) | cis-hexadec-9-enoyl-[acyl-carrier protein] (n-C16:1) + Phosphate + H+ -> Hexadecanoyl-phosphate (n-C16:1) + acyl carrier protein | cytosol | - | ECO26_1427 and ECO26_1423 | -
Acylphosphatase (C16:1) | Hexadecanoyl-phosphate (n-C16:1) + H2O -> Hexadecenoate (n-C16:1) + Phosphate + 2 H+ | cytosol | - | ECO26_1095 | -
2-acyl-glycerophospho-ethanolamine acyltransferase (n-C16:1) | ATP + Hexadecenoate (n-C16:1) + 2-Acyl-sn-glycero-3-phosphoethanolamine (n-C16:1) -> Diphosphate + AMP + phosphatidylethanolamine (dihexadec-9enoyl, n-C16:1) | cytosol | - | ECO26_3909 | -
2-acyl-glycerophospho-glycerol acyltransferase (n-C16:1) | 2-Acyl-sn-glycero-3-phosphoglycerol (n-C16:1) + ATP + Hexadecenoate (n-C16:1) -> Diphosphate + Phosphatidylglycerol (dihexadec-9-enoyl, n-C16:1) + AMP | cytosol | - | ECO26_3909 | -
Acyl-(acyl carrier protein):phosphate acyltransferase (C18:0) | Phosphate + Octadecanoyl-ACP (n-C18:0ACP) + H+ -> acyl carrier protein + Octadecanoyl-phosphate (n-C18:0) | cytosol | - | ECO26_1427 and ECO26_1423 | -
Acylphosphatase (C18:0) | Octadecanoyl-phosphate (n-C18:0) + H2O -> octadecanoate (n-C18:0) + Phosphate + 2 H+ | cytosol | - | ECO26_1095 | -
2-acyl-glycerophospho-ethanolamine acyltransferase (n-C18:0) | octadecanoate (n-C18:0) + ATP + 2-Acyl-sn-glycero-3-phosphoethanolamine (n-C18:0) -> phosphatidylethanolamine (dioctadecanoyl, n-C18:0) + AMP + Diphosphate | cytosol | 2.3.1.40 | ECO26_3909 | -
2-acyl-glycerophospho-glycerol acyltransferase (n-C18:0) | octadecanoate (n-C18:0) + ATP + 2-Acyl-sn-glycero-3-phosphoglycerol (n-C18:0) -> AMP + Phosphatidylglycerol (dioctadecanoyl, n-C18:0) + Diphosphate | cytosol | - | ECO26_3909 | -
Acyl-(acyl carrier protein):phosphate acyltransferase (C18:1) | H+ + Phosphate + cis-octadec-11-enoyl-[acyl-carrier protein] (n-C18:1) -> Octadecanoyl-phosphate (n-C18:1) + acyl carrier protein | cytosol | - | ECO26_1427 and ECO26_1423 | -
Acylphosphatase (C18:1) | Octadecanoyl-phosphate (n-C18:1) + H2O -> octadecenoate (n-C18:1) + Phosphate + 2 H+ | cytosol | - | ECO26_1095 | -
2-acyl-glycerophospho-ethanolamine acyltransferase (n-C18:1) | ATP + octadecenoate (n-C18:1) + 2-Acyl-sn-glycero-3-phosphoethanolamine (n-C18:1) -> Diphosphate + phosphatidylethanolamine (dioctadec-11-enoyl, n-C18:1) + AMP | cytosol | - | ECO26_3909 | -

Subsystem: Glycerophospholipid Metabolism